One subsystem of HOT1A3_annotate_genome_gapfill_model_SEED_model (wosnat/HOT1A3-model), a genome-scale metabolic model of an organism or community that the file does not name: 3 reactions and 3 genes.
The model file names no subsystems; reactions are grouped by the subsystem or pathway that their identifiers have in BiGG, VMH, KEGG or MetaCyc, so a group may be only a fragment of its pathway.

reaction | equation | compartment | EC | gene rule | PMID
rxn07680 | NAD + 3-Hydroxy-OPC8-CoA <-> NADH + H+ + 3-Oxo-OPC8-CoA | cytosol_0 | 1.1.1.211, 1.1.1.35 | ACZ81_RS08650 or ACZ81_RS06160 or ACZ81_RS02650 | -
rxn07688 | NAD + 3-Hydroxy-OPC4-CoA <-> NADH + H+ + 3-Oxo-OPC4-CoA | cytosol_0 | 1.1.1.211, 1.1.1.35 | ACZ81_RS02650 or ACZ81_RS08650 or ACZ81_RS06160 | -
rxn07684 | NAD + 3-Hydroxy-OPC6-CoA <-> NADH + H+ + 3-Oxo-OPC6-CoA | cytosol_0 | 1.1.1.211, 1.1.1.35 | ACZ81_RS02650 or ACZ81_RS06160 or ACZ81_RS08650 | -

Subsystem: alpha-Linolenic acid metabolism